Post-synaptic neuron GSMM (SchroederLabWSU/ecMMU1868-TPS): Transport, extracellular (part 26 of 39)
Organism: Mus musculus
6163 reactions and 291 genes.

3743. Transport of CysGlnMet, Extracellular
   Cystyl-Glutaminyl-Methionine [extracellular] + Proton [extracellular] + 2.34673 prot_Q14BA3 [cytoplasm] => Cystyl-Glutaminyl-Methionine [cytoplasm] + Proton [cytoplasm]
   Genes: Slc15a1

3744. Transport of CysGlnMet, Extracellular (reversible)
   Cystyl-Glutaminyl-Methionine [cytoplasm] + Proton [cytoplasm] + 2.34673 prot_Q14BA3 [cytoplasm] => Cystyl-Glutaminyl-Methionine [extracellular] + Proton [extracellular]
   Genes: Slc15a1

3745. Transport of CysGlnMet, Extracellular
   Cystyl-Glutaminyl-Methionine [extracellular] + Proton [extracellular] + 0.81107 prot_Q8VEK9 [cytoplasm] => Cystyl-Glutaminyl-Methionine [cytoplasm] + Proton [cytoplasm]
   Genes: Slc15a2

3746. Transport of CysGlnMet, Extracellular (reversible)
   Cystyl-Glutaminyl-Methionine [cytoplasm] + Proton [cytoplasm] + 0.81107 prot_Q8VEK9 [cytoplasm] => Cystyl-Glutaminyl-Methionine [extracellular] + Proton [extracellular]
   Genes: Slc15a2

3747. Transport of CysGluHis, Extracellular
   Cystyl-Glutamyl-Histidine [extracellular] + Proton [extracellular] + 2.34673 prot_Q14BA3 [cytoplasm] => Cystyl-Glutamyl-Histidine [cytoplasm] + Proton [cytoplasm]
   Genes: Slc15a1

3748. Transport of CysGluHis, Extracellular (reversible)
   Cystyl-Glutamyl-Histidine [cytoplasm] + Proton [cytoplasm] + 2.34673 prot_Q14BA3 [cytoplasm] => Cystyl-Glutamyl-Histidine [extracellular] + Proton [extracellular]
   Genes: Slc15a1

3749. Transport of CysGluHis, Extracellular
   Cystyl-Glutamyl-Histidine [extracellular] + Proton [extracellular] + 0.81107 prot_Q8VEK9 [cytoplasm] => Cystyl-Glutamyl-Histidine [cytoplasm] + Proton [cytoplasm]
   Genes: Slc15a2

3750. Transport of CysGluHis, Extracellular (reversible)
   Cystyl-Glutamyl-Histidine [cytoplasm] + Proton [cytoplasm] + 0.81107 prot_Q8VEK9 [cytoplasm] => Cystyl-Glutamyl-Histidine [extracellular] + Proton [extracellular]
   Genes: Slc15a2

3751. Transport of CysGluTrp, Extracellular
   Cystyl-Glutamyl-Tryptophan [extracellular] + Proton [extracellular] + 2.34673 prot_Q14BA3 [cytoplasm] => Cystyl-Glutamyl-Tryptophan [cytoplasm] + Proton [cytoplasm]
   Genes: Slc15a1

3752. Transport of CysGluTrp, Extracellular (reversible)
   Cystyl-Glutamyl-Tryptophan [cytoplasm] + Proton [cytoplasm] + 2.34673 prot_Q14BA3 [cytoplasm] => Cystyl-Glutamyl-Tryptophan [extracellular] + Proton [extracellular]
   Genes: Slc15a1

3753. Transport of CysGluTrp, Extracellular
   Cystyl-Glutamyl-Tryptophan [extracellular] + Proton [extracellular] + 0.81107 prot_Q8VEK9 [cytoplasm] => Cystyl-Glutamyl-Tryptophan [cytoplasm] + Proton [cytoplasm]
   Genes: Slc15a2

3754. Transport of CysGluTrp, Extracellular (reversible)
   Cystyl-Glutamyl-Tryptophan [cytoplasm] + Proton [cytoplasm] + 0.81107 prot_Q8VEK9 [cytoplasm] => Cystyl-Glutamyl-Tryptophan [extracellular] + Proton [extracellular]
   Genes: Slc15a2

3755. Transport of CysLeuThr, Extracellular
   Cystyl-Leucyl-Threonine [extracellular] + Proton [extracellular] + 2.34673 prot_Q14BA3 [cytoplasm] => Cystyl-Leucyl-Threonine [cytoplasm] + Proton [cytoplasm]
   Genes: Slc15a1

3756. Transport of CysLeuThr, Extracellular (reversible)
   Cystyl-Leucyl-Threonine [cytoplasm] + Proton [cytoplasm] + 2.34673 prot_Q14BA3 [cytoplasm] => Cystyl-Leucyl-Threonine [extracellular] + Proton [extracellular]
   Genes: Slc15a1

3757. Transport of CysLeuThr, Extracellular
   Cystyl-Leucyl-Threonine [extracellular] + Proton [extracellular] + 0.81107 prot_Q8VEK9 [cytoplasm] => Cystyl-Leucyl-Threonine [cytoplasm] + Proton [cytoplasm]
   Genes: Slc15a2

3758. Transport of CysLeuThr, Extracellular (reversible)
   Cystyl-Leucyl-Threonine [cytoplasm] + Proton [cytoplasm] + 0.81107 prot_Q8VEK9 [cytoplasm] => Cystyl-Leucyl-Threonine [extracellular] + Proton [extracellular]
   Genes: Slc15a2

3759. Transport of CysSerMet, Extracellular
   Cystyl-Seryl-Methionine [extracellular] + Proton [extracellular] + 2.34673 prot_Q14BA3 [cytoplasm] => Cystyl-Seryl-Methionine [cytoplasm] + Proton [cytoplasm]
   Genes: Slc15a1

3760. Transport of CysSerMet, Extracellular (reversible)
   Cystyl-Seryl-Methionine [cytoplasm] + Proton [cytoplasm] + 2.34673 prot_Q14BA3 [cytoplasm] => Cystyl-Seryl-Methionine [extracellular] + Proton [extracellular]
   Genes: Slc15a1

3761. Transport of CysSerMet, Extracellular
   Cystyl-Seryl-Methionine [extracellular] + Proton [extracellular] + 0.81107 prot_Q8VEK9 [cytoplasm] => Cystyl-Seryl-Methionine [cytoplasm] + Proton [cytoplasm]
   Genes: Slc15a2

3762. Transport of CysSerMet, Extracellular (reversible)
   Cystyl-Seryl-Methionine [cytoplasm] + Proton [cytoplasm] + 0.81107 prot_Q8VEK9 [cytoplasm] => Cystyl-Seryl-Methionine [extracellular] + Proton [extracellular]
   Genes: Slc15a2

3763. Transport of CystyrAsn, Extracellular
   Cystyl-Tyrosyl-Asparagine [extracellular] + Proton [extracellular] + 2.34673 prot_Q14BA3 [cytoplasm] => Cystyl-Tyrosyl-Asparagine [cytoplasm] + Proton [cytoplasm]
   Genes: Slc15a1

3764. Transport of CystyrAsn, Extracellular (reversible)
   Cystyl-Tyrosyl-Asparagine [cytoplasm] + Proton [cytoplasm] + 2.34673 prot_Q14BA3 [cytoplasm] => Cystyl-Tyrosyl-Asparagine [extracellular] + Proton [extracellular]
   Genes: Slc15a1

3765. Transport of CystyrAsn, Extracellular
   Cystyl-Tyrosyl-Asparagine [extracellular] + Proton [extracellular] + 0.81107 prot_Q8VEK9 [cytoplasm] => Cystyl-Tyrosyl-Asparagine [cytoplasm] + Proton [cytoplasm]
   Genes: Slc15a2

3766. Transport of CystyrAsn, Extracellular (reversible)
   Cystyl-Tyrosyl-Asparagine [cytoplasm] + Proton [cytoplasm] + 0.81107 prot_Q8VEK9 [cytoplasm] => Cystyl-Tyrosyl-Asparagine [extracellular] + Proton [extracellular]
   Genes: Slc15a2

3767. Transport of Cystine
   L-Cystathionine [extracellular] => L-Cystathionine [cytoplasm]

3768. Transport of Cystine (reversible)
   L-Cystathionine [cytoplasm] => L-Cystathionine [extracellular]

3769. Cytidine transport in via proton symport
   Cytidine [extracellular] + Proton [extracellular] + 0.0754679 prot_D6RFS6 [cytoplasm] => Cytidine [cytoplasm] + Proton [cytoplasm]
   Genes: Slc28a3
   Rhea 29983, 29984; MetaNetX MNXR97044

3770. Cytidine transport in via proton symport (reversible)
   Cytidine [cytoplasm] + Proton [cytoplasm] + 0.0754679 prot_D6RFS6 [cytoplasm] => Cytidine [extracellular] + Proton [extracellular]
   Genes: Slc28a3
   Rhea 29983, 29984; MetaNetX MNXR97044

3771. Cytidine transport in via sodium symport
   Cytidine [extracellular] + Sodium [extracellular] + 15.8253 prot_E9PXX9 [cytoplasm] => Cytidine [cytoplasm] + Sodium [cytoplasm]
   Genes: Slc28a1
   MetaNetX MNXR97045

3772. Cytidine facilated transport in cytosol (reversible)
   Cytidine [cytoplasm] + 0.981072 prot_A0A494BAC3 [cytoplasm] => Cytidine [extracellular]
   Genes: Slc29a2
   MetaNetX MNXR97043

3773. Cytidine transport in via sodium symport
   Cytidine [extracellular] + Sodium [extracellular] + 0.0754679 prot_D6RFS6 [cytoplasm] => Cytidine [cytoplasm] + Sodium [cytoplasm]
   Genes: Slc28a3
   MetaNetX MNXR97045

3774. Cytidine facilated transport in cytosol (reversible)
   Cytidine [cytoplasm] + 3.88587 prot_A8VP81 [cytoplasm] => Cytidine [extracellular]
   Genes: Slc29a1
   MetaNetX MNXR97043

3775. Cytidine transport (1:2 Na/cytd cotransport)
   Cytidine [extracellular] + 2 Sodium [extracellular] + 0.0754679 prot_D6RFS6 [cytoplasm] => Cytidine [cytoplasm] + 2 Sodium [cytoplasm]
   Genes: Slc28a3
   MetaNetX MNXR97046

3776. Cytidine facilated transport in cytosol
   Cytidine [extracellular] + 0.981072 prot_A0A494BAC3 [cytoplasm] => Cytidine [cytoplasm]
   Genes: Slc29a2
   MetaNetX MNXR97043

3777. Cytidine facilated transport in cytosol
   Cytidine [extracellular] + 3.88587 prot_A8VP81 [cytoplasm] => Cytidine [cytoplasm]
   Genes: Slc29a1
   MetaNetX MNXR97043

3778. Deoxyadenosine transport via diffusion
   2-Deoxyadenosine [extracellular] + 1.98296 prot_A0A494BAC3 [cytoplasm] => 2-Deoxyadenosine [cytoplasm]
   Genes: Slc29a2
   MetaNetX MNXR97081

3779. Deoxyadenosine transport via diffusion (reversible)
   2-Deoxyadenosine [cytoplasm] + 1.98296 prot_A0A494BAC3 [cytoplasm] => 2-Deoxyadenosine [extracellular]
   Genes: Slc29a2
   MetaNetX MNXR97081

3780. HMR 6363
   2-Deoxyadenosine [extracellular] + 2 Sodium [extracellular] + 0.151013 prot_D6RFS6 [cytoplasm] => 2-Deoxyadenosine [cytoplasm] + 2 Sodium [cytoplasm]
   Genes: Slc28a3

3781. Concentrative Nucleoside Transporter (CNT) TCDB:2.A.41.2.3
   2-Deoxyadenosine [extracellular] + Sodium [extracellular] + 38.8038 prot_E9PXX9 [cytoplasm] => 2-Deoxyadenosine [cytoplasm] + Sodium [cytoplasm]
   Genes: Slc28a1
   MetaNetX MNXR105433

3782. Concentrative Nucleoside Transporter (CNT) TCDB:2.A.41.2.3
   2-Deoxyadenosine [extracellular] + Sodium [extracellular] + 0.151013 prot_D6RFS6 [cytoplasm] => 2-Deoxyadenosine [cytoplasm] + Sodium [cytoplasm]
   Genes: Slc28a3
   MetaNetX MNXR105433

3783. Diacylglycerol Transport
   Diglyceride [extracellular] => Diglyceride [cytoplasm]
   Rhea 39723, 39724; MetaNetX MNXR97133

3784. Diacylglycerol Transport (reversible)
   Diglyceride [cytoplasm] => Diglyceride [extracellular]
   Rhea 39723, 39724; MetaNetX MNXR97133

3785. Glucuronidated bile acid excretion (DCA-24g)
   Adenosine Triphosphate [cytoplasm] + Deoxycholic acid-24glucuronide, CDA-24G [cytoplasm] + Water [cytoplasm] + 0.641818 prot_Q9CVX4 [cytoplasm] => Adenosine Diphosphate [cytoplasm] + Deoxycholic acid-24glucuronide, CDA-24G [extracellular] + Proton [cytoplasm] + Orthophosphate [cytoplasm]
   Genes: Abcc3

3786. Glucuronidated bile acid excretion (DCA-24g)
   Adenosine Triphosphate [cytoplasm] + Deoxycholic acid-24glucuronide, CDA-24G [cytoplasm] + Water [cytoplasm] + 0.252205 prot_Q9JL39 [cytoplasm] => Adenosine Diphosphate [cytoplasm] + Deoxycholic acid-24glucuronide, CDA-24G [extracellular] + Proton [cytoplasm] + Orthophosphate [cytoplasm]
   Genes: Abcb11

3787. Glucuronidated bile acid excretion (DCA-24g)
   Adenosine Triphosphate [cytoplasm] + Deoxycholic acid-24glucuronide, CDA-24G [cytoplasm] + Water [cytoplasm] + 0.312993 prot_Q9JL42 [cytoplasm] => Adenosine Diphosphate [cytoplasm] + Deoxycholic acid-24glucuronide, CDA-24G [extracellular] + Proton [cytoplasm] + Orthophosphate [cytoplasm]
   Genes: Abcc2

3788. Glucuronidated bile acid excretion (DCA-24g)
   Adenosine Triphosphate [cytoplasm] + Deoxycholic acid-24glucuronide, CDA-24G [cytoplasm] + Water [cytoplasm] + 0.519734 prot_A0A0N4SWA2 [cytoplasm] => Adenosine Diphosphate [cytoplasm] + Deoxycholic acid-24glucuronide, CDA-24G [extracellular] + Proton [cytoplasm] + Orthophosphate [cytoplasm]
   Genes: Abcg2

3789. Glucuronidated Compound Transport (DCA-24g)
   Deoxycholic acid-24glucuronide, CDA-24G [cytoplasm] => Deoxycholic acid-24glucuronide, CDA-24G [endoplasmic_reticulum]

3790. Glucuronidated Compound Transport (DCA-24g) (reversible)
   Deoxycholic acid-24glucuronide, CDA-24G [endoplasmic_reticulum] => Deoxycholic acid-24glucuronide, CDA-24G [cytoplasm]

3791. Glucuronidated bile acid excretion (DCA-3G)
   Adenosine Triphosphate [cytoplasm] + Deoxycholic acid-3glucuronide, CDA-3G [cytoplasm] + Water [cytoplasm] + 0.641818 prot_Q9CVX4 [cytoplasm] => Adenosine Diphosphate [cytoplasm] + Deoxycholic acid-3glucuronide, CDA-3G [extracellular] + Proton [cytoplasm] + Orthophosphate [cytoplasm]
   Genes: Abcc3

3792. Glucuronidated bile acid excretion (DCA-3G)
   Adenosine Triphosphate [cytoplasm] + Deoxycholic acid-3glucuronide, CDA-3G [cytoplasm] + Water [cytoplasm] + 0.252205 prot_Q9JL39 [cytoplasm] => Adenosine Diphosphate [cytoplasm] + Deoxycholic acid-3glucuronide, CDA-3G [extracellular] + Proton [cytoplasm] + Orthophosphate [cytoplasm]
   Genes: Abcb11

3793. Glucuronidated bile acid excretion (DCA-3G)
   Adenosine Triphosphate [cytoplasm] + Deoxycholic acid-3glucuronide, CDA-3G [cytoplasm] + Water [cytoplasm] + 0.312993 prot_Q9JL42 [cytoplasm] => Adenosine Diphosphate [cytoplasm] + Deoxycholic acid-3glucuronide, CDA-3G [extracellular] + Proton [cytoplasm] + Orthophosphate [cytoplasm]
   Genes: Abcc2

3794. Glucuronidated bile acid excretion (DCA-3G)
   Adenosine Triphosphate [cytoplasm] + Deoxycholic acid-3glucuronide, CDA-3G [cytoplasm] + Water [cytoplasm] + 0.519734 prot_A0A0N4SWA2 [cytoplasm] => Adenosine Diphosphate [cytoplasm] + Deoxycholic acid-3glucuronide, CDA-3G [extracellular] + Proton [cytoplasm] + Orthophosphate [cytoplasm]
   Genes: Abcg2

3795. Glucuronidated Compound Transport (DCA-3G)
   Deoxycholic acid-3glucuronide, CDA-3G [cytoplasm] => Deoxycholic acid-3glucuronide, CDA-3G [endoplasmic_reticulum]

3796. Glucuronidated Compound Transport (DCA-3G) (reversible)
   Deoxycholic acid-3glucuronide, CDA-3G [endoplasmic_reticulum] => Deoxycholic acid-3glucuronide, CDA-3G [cytoplasm]

3797. Transport of dCMP
   Deoxycytidylic Acid [extracellular] => Deoxycytidylic Acid [cytoplasm]

3798. Transport of dCMP (reversible)
   Deoxycytidylic Acid [cytoplasm] => Deoxycytidylic Acid [extracellular]

3799. Fatty acid transport via diffusion
   (4Z,7Z,10Z,13Z,16Z)-Docosa-4,7,10,13,16-Pentaenoic Acid [extracellular] => (4Z,7Z,10Z,13Z,16Z)-Docosa-4,7,10,13,16-Pentaenoic Acid [cytoplasm]
   MetaNetX MNXR97198

3800. Fatty acid transport via diffusion (reversible)
   (4Z,7Z,10Z,13Z,16Z)-Docosa-4,7,10,13,16-Pentaenoic Acid [cytoplasm] => (4Z,7Z,10Z,13Z,16Z)-Docosa-4,7,10,13,16-Pentaenoic Acid [extracellular]
   MetaNetX MNXR97198

3801. HMR 0427
   Adenosine Triphosphate [cytoplasm] + (4Z,7Z,10Z,13Z,16Z)-Docosa-4,7,10,13,16-Pentaenoic Acid [cytoplasm] + Water [cytoplasm] + 15.7411 prot_Q8BPY1 [cytoplasm] => Adenosine Diphosphate [cytoplasm] + (4Z,7Z,10Z,13Z,16Z)-Docosa-4,7,10,13,16-Pentaenoic Acid [extracellular] + Proton [cytoplasm] + Orthophosphate [cytoplasm]
   Genes: Abca1

3802. Deoxycytidine transport via diffusion
   Deoxycytidine [extracellular] + 1.14901 prot_A0A494BAC3 [cytoplasm] => Deoxycytidine [cytoplasm]
   Genes: Slc29a2
   MetaNetX MNXR97208

3803. Deoxycytidine transport via diffusion (reversible)
   Deoxycytidine [cytoplasm] + 1.14901 prot_A0A494BAC3 [cytoplasm] => Deoxycytidine [extracellular]
   Genes: Slc29a2
   MetaNetX MNXR97208

3804. HMR 6364
   Deoxycytidine [extracellular] + 2 Sodium [extracellular] + 0.0882009 prot_D6RFS6 [cytoplasm] => Deoxycytidine [cytoplasm] + 2 Sodium [cytoplasm]
   Genes: Slc28a3

3805. Concentrative Nucleoside Transporter (CNT) TCDB:2.A.41.2.3
   Deoxycytidine [extracellular] + Sodium [extracellular] + 30.5148 prot_E9PXX9 [cytoplasm] => Deoxycytidine [cytoplasm] + Sodium [cytoplasm]
   Genes: Slc28a1
   MetaNetX MNXR105434

3806. Concentrative Nucleoside Transporter (CNT) TCDB:2.A.41.2.3
   Deoxycytidine [extracellular] + Sodium [extracellular] + 0.0882009 prot_D6RFS6 [cytoplasm] => Deoxycytidine [cytoplasm] + Sodium [cytoplasm]
   Genes: Slc28a3
   MetaNetX MNXR105434

3807. DEBRISOQUINEt
   Debrisoquine [extracellular] + 11.541 prot_O70577 [cytoplasm] => Debrisoquine [cytoplasm]
   Genes: Slc22a2
   MetaNetX MNXR97223

3808. DEBRISOQUINEt (reversible)
   Debrisoquine [cytoplasm] + 11.541 prot_O70577 [cytoplasm] => Debrisoquine [extracellular]
   Genes: Slc22a2
   MetaNetX MNXR97223

3809. Bile acid intracellular transport
   Glycochenodeoxycholate [extracellular] => Glycochenodeoxycholate [cytoplasm]
   MetaNetX MNXR97264

3810. Bile acid intracellular transport (reversible)
   Glycochenodeoxycholate [cytoplasm] => Glycochenodeoxycholate [extracellular]
   MetaNetX MNXR97264

3811. Glycoside-Pentoside-Hexuronide (GPH):Cation Symporter TCDB:2.A.28.1.1
   Glycochenodeoxycholate [extracellular] + 2 Sodium [extracellular] + 781.496 prot_A0A8V5KH54 [cytoplasm] => Glycochenodeoxycholate [cytoplasm] + 2 Sodium [cytoplasm]
   Genes: Slc10a1
   MetaNetX MNXR105480

3812. ATP-binding Cassette (ABC) TCDB:3.A.1.201.2
   Adenosine Triphosphate [cytoplasm] + Glycochenodeoxycholate [cytoplasm] + Water [cytoplasm] + 617.178 prot_Q9JL39 [cytoplasm] => Adenosine Diphosphate [cytoplasm] + Glycochenodeoxycholate [extracellular] + Proton [cytoplasm] + Orthophosphate [cytoplasm]
   Genes: Abcb11
   MetaNetX MNXR105429

3813. Deoyguanosine transport via diffusion
   Deoxyguanosine [extracellular] + 39.9232 prot_A0A494BAC3 [cytoplasm] => Deoxyguanosine [cytoplasm]
   Genes: Slc29a2
   MetaNetX MNXR97324

3814. Deoyguanosine transport via diffusion (reversible)
   Deoxyguanosine [cytoplasm] + 39.9232 prot_A0A494BAC3 [cytoplasm] => Deoxyguanosine [extracellular]
   Genes: Slc29a2
   MetaNetX MNXR97324

3815. HMR 6359
   Deoxyguanosine [extracellular] + 2 Sodium [extracellular] + 1.25058 prot_D6RFS6 [cytoplasm] => Deoxyguanosine [cytoplasm] + 2 Sodium [cytoplasm]
   Genes: Slc28a3

3816. Concentrative Nucleoside Transporter (CNT) TCDB:2.A.41.2.4
   Deoxyguanosine [extracellular] + Sodium [extracellular] + 6.92621 prot_C1PHX7 [cytoplasm] => Deoxyguanosine [cytoplasm] + Sodium [cytoplasm]
   Genes: Slc28a2
   MetaNetX MNXR105435

3817. Concentrative Nucleoside Transporter (CNT) TCDB:2.A.41.2.4
   Deoxyguanosine [extracellular] + Sodium [extracellular] + 1.25058 prot_D6RFS6 [cytoplasm] => Deoxyguanosine [cytoplasm] + Sodium [cytoplasm]
   Genes: Slc28a3
   MetaNetX MNXR105435

3818. Dehydroascorbate transport (uniport)
   Dehydroascorbide [extracellular] + 0.395827 prot_Q61607 [cytoplasm] => Dehydroascorbide [cytoplasm]
   Genes: Slc2a3
   MetaNetX MNXR97356

3819. Dehydroascorbate transport (uniport) (reversible)
   Dehydroascorbide [cytoplasm] + 0.395827 prot_Q61607 [cytoplasm] => Dehydroascorbide [extracellular]
   Genes: Slc2a3
   MetaNetX MNXR97356

3820. Dehydroascorbate transport (uniport)
   Dehydroascorbide [extracellular] + 1.29523 prot_Q8BTM5 [cytoplasm] => Dehydroascorbide [cytoplasm]
   Genes: Slc2a1
   MetaNetX MNXR97356

3821. Dehydroascorbate transport (uniport) (reversible)
   Dehydroascorbide [cytoplasm] + 1.29523 prot_Q8BTM5 [cytoplasm] => Dehydroascorbide [extracellular]
   Genes: Slc2a1
   MetaNetX MNXR97356

3822. Dehydroascorbate transport (uniport)
   Dehydroascorbide [extracellular] + 0.0233595 prot_A0A0G2JDD0 [cytoplasm] => Dehydroascorbide [cytoplasm]
   Genes: Slc2a4
   MetaNetX MNXR97356

3823. Dehydroascorbate transport (uniport) (reversible)
   Dehydroascorbide [cytoplasm] + 0.0233595 prot_A0A0G2JDD0 [cytoplasm] => Dehydroascorbide [extracellular]
   Genes: Slc2a4
   MetaNetX MNXR97356

3824. Transport of Dihydroxyacetone Phosphate
   Dihydroxyacetone Phosphate [extracellular] => Dihydroxyacetone Phosphate [cytoplasm]

3825. Transport of Dihydroxyacetone Phosphate (reversible)
   Dihydroxyacetone Phosphate [cytoplasm] => Dihydroxyacetone Phosphate [extracellular]

3826. Transport of 6,7-Dihydrobiopterin
   6,7-Dihydrobiopterin [cytoplasm] => 6,7-Dihydrobiopterin [extracellular]

3827. Transport of 6,7-Dihydrobiopterin (reversible)
   6,7-Dihydrobiopterin [extracellular] => 6,7-Dihydrobiopterin [cytoplasm]

3828. Transport of 3Alpha, 7Alpha-Dihydroxy-5Beta-Cholestanate, Active Transport
   Adenosine Triphosphate [cytoplasm] + 3Alpha,7Alpha-Dihydroxy-5Beta-Cholestanate [cytoplasm] + Water [cytoplasm] + 1675.2 prot_Q9JL39 [cytoplasm] => Adenosine Diphosphate [cytoplasm] + 3Alpha,7Alpha-Dihydroxy-5Beta-Cholestanate [extracellular] + Proton [cytoplasm] + Orthophosphate [cytoplasm]
   Genes: Abcb11

3829. Transport of 3Alpha, 7Alpha-Dihydroxy-5Beta-Cholestanate, Sodium Symport (reversible)
   3Alpha,7Alpha-Dihydroxy-5Beta-Cholestanate [extracellular] + Sodium [extracellular] + 2061.82 prot_A0A8V5KH54 [cytoplasm] => 3Alpha,7Alpha-Dihydroxy-5Beta-Cholestanate [cytoplasm] + Sodium [cytoplasm]
   Genes: Slc10a1

3830. Transport of 3Alpha, 7Alpha-Dihydroxy-5Beta-Cholestanate, Active Transport
   Adenosine Triphosphate [cytoplasm] + 3Alpha,7Alpha-Dihydroxy-5Beta-Cholestanate [cytoplasm] + Water [cytoplasm] + 31.5785 prot_Q9CVX4 [cytoplasm] => Adenosine Diphosphate [cytoplasm] + 3Alpha,7Alpha-Dihydroxy-5Beta-Cholestanate [extracellular] + Proton [cytoplasm] + Orthophosphate [cytoplasm]
   Genes: Abcc3

3831. Transport of 3Alpha, 7Alpha-Dihydroxy-5Beta-Cholestanate, Sodium Symport
   3Alpha,7Alpha-Dihydroxy-5Beta-Cholestanate [cytoplasm] + Sodium [cytoplasm] + 2061.82 prot_A0A8V5KH54 [cytoplasm] => 3Alpha,7Alpha-Dihydroxy-5Beta-Cholestanate [extracellular] + Sodium [extracellular]
   Genes: Slc10a1

3832. Deoxyinosine transport via diffusion
   Deoxyinosine [extracellular] + 13.6811 prot_A0A494BAC3 [cytoplasm] => Deoxyinosine [cytoplasm]
   Genes: Slc29a2
   MetaNetX MNXR97466

3833. Deoxyinosine transport via diffusion (reversible)
   Deoxyinosine [cytoplasm] + 13.6811 prot_A0A494BAC3 [cytoplasm] => Deoxyinosine [extracellular]
   Genes: Slc29a2
   MetaNetX MNXR97466

3834. HMR 6365
   Deoxyinosine [extracellular] + 2 Sodium [extracellular] + 0.320141 prot_D6RFS6 [cytoplasm] => Deoxyinosine [cytoplasm] + 2 Sodium [cytoplasm]
   Genes: Slc28a3

3835. Concentrative Nucleoside Transporter (CNT) TCDB:2.A.41.2.4
   Deoxyinosine [extracellular] + Sodium [extracellular] + 1.90571 prot_C1PHX7 [cytoplasm] => Deoxyinosine [cytoplasm] + Sodium [cytoplasm]
   Genes: Slc28a2
   MetaNetX MNXR106296

3836. Concentrative Nucleoside Transporter (CNT) TCDB:2.A.41.2.4
   Deoxyinosine [extracellular] + Sodium [extracellular] + 0.320141 prot_D6RFS6 [cytoplasm] => Deoxyinosine [cytoplasm] + Sodium [cytoplasm]
   Genes: Slc28a3
   MetaNetX MNXR106296

3837. Fatty acid transport via diffusion
   Dihomo-Gamma-Linolenate [extracellular] + 22.3074 prot_Q4LDG0 [cytoplasm] => Dihomo-Gamma-Linolenate [cytoplasm]
   Genes: Slc27a5
   MetaNetX MNXR97504

3838. Fatty acid transport via diffusion (reversible)
   Dihomo-Gamma-Linolenate [cytoplasm] + 22.3074 prot_Q4LDG0 [cytoplasm] => Dihomo-Gamma-Linolenate [extracellular]
   Genes: Slc27a5
   MetaNetX MNXR97504

3839. ATP-binding Cassette (ABC) TCDB:3.A.1.211.1
   Adenosine Triphosphate [cytoplasm] + Dihomo-Gamma-Linolenate [cytoplasm] + Water [cytoplasm] + 24.8497 prot_Q8BPY1 [cytoplasm] => Adenosine Diphosphate [cytoplasm] + Dihomo-Gamma-Linolenate [extracellular] + Proton [cytoplasm] + Orthophosphate [cytoplasm]
   Genes: Abca1
   MetaNetX MNXR105496

3840. Xenobiotic transport
   Demethylated Antipyrine [extracellular] => Demethylated Antipyrine [cytoplasm]
   MetaNetX MNXR97510

3841. Xenobiotic transport (reversible)
   Demethylated Antipyrine [cytoplasm] => Demethylated Antipyrine [extracellular]
   MetaNetX MNXR97510

3842. Transport of Dimethylglycine
   N,N-Dimethylglycine [extracellular] => N,N-Dimethylglycine [cytoplasm]

3843. Transport of Dimethylglycine (reversible)
   N,N-Dimethylglycine [cytoplasm] => N,N-Dimethylglycine [extracellular]

3844. 2,6 dimethylheptanoyl carnitine transport
   2,6 Dimethylheptanoyl Carnitine [cytoplasm] => 2,6 Dimethylheptanoyl Carnitine [extracellular]
   MetaNetX MNXR97522

3845. 2,6 dimethylheptanoyl carnitine transport (reversible)
   2,6 Dimethylheptanoyl Carnitine [extracellular] => 2,6 Dimethylheptanoyl Carnitine [cytoplasm]
   MetaNetX MNXR97522

3846. Transport of Dodecanedioic Acid by FATP
   Adenosine Triphosphate [cytoplasm] + Dodecanedioic Acid [cytoplasm] + Water [cytoplasm] => Adenosine Diphosphate [cytoplasm] + Dodecanedioic Acid [extracellular] + Proton [cytoplasm] + Orthophosphate [cytoplasm]

3847. Transport of Dodecanedioic Acid by Diffusion (reversible)
   Dodecanedioic Acid [extracellular] => Dodecanedioic Acid [cytoplasm]

3848. Transport of Dodecanedioic Acid by Diffusion
   Dodecanedioic Acid [cytoplasm] => Dodecanedioic Acid [extracellular]

3849. Deoxyribose transport via diffusion
   2-Deoxy-D-Ribose [extracellular] => 2-Deoxy-D-Ribose [cytoplasm]
   MetaNetX MNXR97783

3850. Deoxyribose transport via diffusion (reversible)
   2-Deoxy-D-Ribose [cytoplasm] => 2-Deoxy-D-Ribose [extracellular]
   MetaNetX MNXR97783

3851. Deoxyuridine transport via diffusion
   Deoxyuridine [extracellular] + 2.55338 prot_A0A494BAC3 [cytoplasm] => Deoxyuridine [cytoplasm]
   Genes: Slc29a2
   MetaNetX MNXR97819

3852. Deoxyuridine transport via diffusion (reversible)
   Deoxyuridine [cytoplasm] + 2.55338 prot_A0A494BAC3 [cytoplasm] => Deoxyuridine [extracellular]
   Genes: Slc29a2
   MetaNetX MNXR97819

3853. HMR 6362
   Deoxyuridine [extracellular] + 2 Sodium [extracellular] + 0.144301 prot_D6RFS6 [cytoplasm] => Deoxyuridine [cytoplasm] + 2 Sodium [cytoplasm]
   Genes: Slc28a3

3854. Concentrative Nucleoside Transporter (CNT) TCDB:2.A.41.2.3
   Deoxyuridine [extracellular] + Sodium [extracellular] + 50.4737 prot_E9PXX9 [cytoplasm] => Deoxyuridine [cytoplasm] + Sodium [cytoplasm]
   Genes: Slc28a1
   MetaNetX MNXR106295

3855. Concentrative Nucleoside Transporter (CNT) TCDB:2.A.41.2.3
   Deoxyuridine [extracellular] + Sodium [extracellular] + 0.144301 prot_D6RFS6 [cytoplasm] => Deoxyuridine [cytoplasm] + Sodium [cytoplasm]
   Genes: Slc28a3
   MetaNetX MNXR106295

3856. Transport of Phosphorylase-Limit Dextrin
   Phosphorylase-Limit Dextrin (Glycogenin-1,6{4[1,4-Glc], 4[1,4-Glc]}) [cytoplasm] => Phosphorylase-Limit Dextrin (Glycogenin-1,6{4[1,4-Glc], 4[1,4-Glc]}) [extracellular]

3857. Transport of Phosphorylase-Limit Dextrin (reversible)
   Phosphorylase-Limit Dextrin (Glycogenin-1,6{4[1,4-Glc], 4[1,4-Glc]}) [extracellular] => Phosphorylase-Limit Dextrin (Glycogenin-1,6{4[1,4-Glc], 4[1,4-Glc]}) [cytoplasm]

3858. D lactate transport via proton symport
   Proton [extracellular] + (R)-Lactate [extracellular] + 3.38074 prot_O70451 [cytoplasm] => Proton [cytoplasm] + (R)-Lactate [cytoplasm]
   Genes: Slc16a7
   MetaNetX MNXR97838

3859. D lactate transport via proton symport (reversible)
   Proton [cytoplasm] + (R)-Lactate [cytoplasm] + 3.38074 prot_O70451 [cytoplasm] => Proton [extracellular] + (R)-Lactate [extracellular]
   Genes: Slc16a7
   MetaNetX MNXR97838

3860. D lactate transport via proton symport
   Proton [extracellular] + (R)-Lactate [extracellular] + 0.8086 prot_O35308 [cytoplasm] => Proton [cytoplasm] + (R)-Lactate [cytoplasm]
   Genes: Slc16a8
   MetaNetX MNXR97838

3861. D lactate transport via proton symport (reversible)
   Proton [cytoplasm] + (R)-Lactate [cytoplasm] + 0.8086 prot_O35308 [cytoplasm] => Proton [extracellular] + (R)-Lactate [extracellular]
   Genes: Slc16a8
   MetaNetX MNXR97838

3862. D lactate transport via proton symport
   Proton [extracellular] + (R)-Lactate [extracellular] + 0.501394 prot_P53986 [cytoplasm] => Proton [cytoplasm] + (R)-Lactate [cytoplasm]
   Genes: Slc16a1
   MetaNetX MNXR97838

3863. D lactate transport via proton symport (reversible)
   Proton [cytoplasm] + (R)-Lactate [cytoplasm] + 0.501394 prot_P53986 [cytoplasm] => Proton [extracellular] + (R)-Lactate [extracellular]
   Genes: Slc16a1
   MetaNetX MNXR97838

3864. D lactate transport via proton symport
   Proton [extracellular] + (R)-Lactate [extracellular] + 1.47681 prot_Q3TMA0 [cytoplasm] => Proton [cytoplasm] + (R)-Lactate [cytoplasm]
   Genes: Slc16a3
   MetaNetX MNXR97838

3865. D lactate transport via proton symport (reversible)
   Proton [cytoplasm] + (R)-Lactate [cytoplasm] + 1.47681 prot_Q3TMA0 [cytoplasm] => Proton [extracellular] + (R)-Lactate [extracellular]
   Genes: Slc16a3
   MetaNetX MNXR97838

3866. Xenobiotic transport
   Aflatoxin B1 Exo-8,9-Epoxide [extracellular] => Aflatoxin B1 Exo-8,9-Epoxide [cytoplasm]
   MetaNetX MNXR97844

3867. Xenobiotic transport (reversible)
   Aflatoxin B1 Exo-8,9-Epoxide [cytoplasm] => Aflatoxin B1 Exo-8,9-Epoxide [extracellular]
   MetaNetX MNXR97844

3868. Xenobiotic transport
   Hydroxylated Ebastine [extracellular] => Hydroxylated Ebastine [cytoplasm]
   MetaNetX MNXR97869

3869. Xenobiotic transport (reversible)
   Hydroxylated Ebastine [cytoplasm] => Hydroxylated Ebastine [extracellular]
   MetaNetX MNXR97869

3870. Xenobiotic transport
   Ebastine [extracellular] => Ebastine [cytoplasm]
   MetaNetX MNXR97870

3871. Xenobiotic transport (reversible)
   Ebastine [cytoplasm] => Ebastine [extracellular]
   MetaNetX MNXR97870

3872. Transport of Succinic Semialdehyde, Extracellular Space
   Ecgoninium Methyl Ester [cytoplasm] => Ecgoninium Methyl Ester [extracellular]

3873. Transport of Succinic Semialdehyde, Extracellular Space (reversible)
   Ecgoninium Methyl Ester [extracellular] => Ecgoninium Methyl Ester [cytoplasm]

3874. Fatty acid transport via diffusion
   Omega-3-Arachidonic Acid [extracellular] => Omega-3-Arachidonic Acid [cytoplasm]
   MetaNetX MNXR97912

3875. Fatty acid transport via diffusion (reversible)
   Omega-3-Arachidonic Acid [cytoplasm] => Omega-3-Arachidonic Acid [extracellular]
   MetaNetX MNXR97912

3876. HMR 0359
   Adenosine Triphosphate [cytoplasm] + Omega-3-Arachidonic Acid [cytoplasm] + Water [cytoplasm] + 21.3366 prot_Q8BPY1 [cytoplasm] => Adenosine Diphosphate [cytoplasm] + Omega-3-Arachidonic Acid [extracellular] + Proton [cytoplasm] + Orthophosphate [cytoplasm]
   Genes: Abca1

3877. Transport of Elaidic Carnitine by Diffusion
   Elaidic carnitine [cytoplasm] => Elaidic carnitine [extracellular]

3878. Transport of Elaidic Carnitine by Diffusion (reversible)
   Elaidic carnitine [extracellular] => Elaidic carnitine [cytoplasm]

3879. Transport of Elaidic Carnitine, Sodium Symport
   Elaidic carnitine [cytoplasm] + Sodium [cytoplasm] => Elaidic carnitine [extracellular] + Sodium [extracellular]

3880. Transport of Elaidic Carnitine, Sodium Symport (reversible)
   Elaidic carnitine [extracellular] + Sodium [extracellular] => Elaidic carnitine [cytoplasm] + Sodium [cytoplasm]

3881. Fatty acid transport via diffusion
   (9E)-Octadecenoic Acid [extracellular] + 8.03003 prot_O35488 [cytoplasm] => (9E)-Octadecenoic Acid [cytoplasm]
   Genes: Slc27a2
   MetaNetX MNXR97915

3882. Fatty acid transport via diffusion (reversible)
   (9E)-Octadecenoic Acid [cytoplasm] + 8.03003 prot_O35488 [cytoplasm] => (9E)-Octadecenoic Acid [extracellular]
   Genes: Slc27a2
   MetaNetX MNXR97915

3883. ATP-binding Cassette (ABC) TCDB:3.A.1.211.1
   Adenosine Triphosphate [cytoplasm] + (9E)-Octadecenoic Acid [cytoplasm] + Water [cytoplasm] + 75.3647 prot_Q8BPY1 [cytoplasm] => Adenosine Diphosphate [cytoplasm] + (9E)-Octadecenoic Acid [extracellular] + Proton [cytoplasm] + Orthophosphate [cytoplasm]
   Genes: Abca1
   MetaNetX MNXR105491

3884. Transport of Estradiol
   Estradiol [extracellular] => Estradiol [cytoplasm]
   MetaNetX MNXR97955

3885. Transport of Estradiol (reversible)
   Estradiol [cytoplasm] => Estradiol [extracellular]
   MetaNetX MNXR97955

3886. Transport of Estriol
   Adenosine Triphosphate [cytoplasm] + Estriol [cytoplasm] + Water [cytoplasm] => Adenosine Diphosphate [cytoplasm] + Estriol [extracellular] + Proton [cytoplasm] + Orthophosphate [cytoplasm]

3887. HMR 9176 (reversible)
   Estriol [extracellular] => Estriol [cytoplasm]

3888. HMR 9176
   Estriol [cytoplasm] => Estriol [extracellular]

3889. Transport of Ethanolamine Phosphate
   Ethanolamine Phosphate [extracellular] => Ethanolamine Phosphate [cytoplasm]

3890. Transport of Ethanolamine Phosphate (reversible)
   Ethanolamine Phosphate [cytoplasm] => Ethanolamine Phosphate [extracellular]

3891. Ethanolamine transport via diffusion  extracellular
   Ethanolamine [extracellular] => Ethanolamine [cytoplasm]
   Rhea 32747, 32748; MetaNetX MNXR97974

3892. Ethanolamine transport via diffusion  extracellular (reversible)
   Ethanolamine [cytoplasm] => Ethanolamine [extracellular]
   Rhea 32747, 32748; MetaNetX MNXR97974

3893. Ethanol reversible transport
   Ethanol [extracellular] => Ethanol [cytoplasm]
   Rhea 35267, 35268; MetaNetX MNXR97980

3894. Ethanol reversible transport (reversible)
   Ethanol [cytoplasm] => Ethanol [extracellular]
   Rhea 35267, 35268; MetaNetX MNXR97980

3895. Transport of F1Alpha, Lysosomal
   F1Alpha [extracellular] => F1Alpha [lysosome]

3896. Transport of F1Alpha, Lysosomal (reversible)
   F1Alpha [lysosome] => F1Alpha [extracellular]

3897. Transport of F1Alpha, Golgi Apparatus
   F1Alpha [extracellular] => F1Alpha [Golgi]

3898. Transport of F1Alpha, Golgi Apparatus (reversible)
   F1Alpha [Golgi] => F1Alpha [extracellular]

3899. Fatty acid electroneutral transport
   Hexadecanoate (N-C16:0) [cytoplasm] + Sodium [cytoplasm] + 224.977 prot_Q3TN26 [cytoplasm] => Hexadecanoate (N-C16:0) [extracellular] + Sodium [extracellular]
   Genes: Slc27a1
   MetaNetX MNXR99450

3900. Fatty acid electroneutral transport (reversible)
   Hexadecanoate (N-C16:0) [extracellular] + Sodium [extracellular] + 224.977 prot_Q3TN26 [cytoplasm] => Hexadecanoate (N-C16:0) [cytoplasm] + Sodium [cytoplasm]
   Genes: Slc27a1
   MetaNetX MNXR99450

3901. Fatty acid electroneutral transport
   Hexadecanoate (N-C16:0) [cytoplasm] + Sodium [cytoplasm] + 2.45276 prot_Q91VE0 [cytoplasm] => Hexadecanoate (N-C16:0) [extracellular] + Sodium [extracellular]
   Genes: Slc27a4
   MetaNetX MNXR99450

3902. Fatty acid electroneutral transport (reversible)
   Hexadecanoate (N-C16:0) [extracellular] + Sodium [extracellular] + 2.45276 prot_Q91VE0 [cytoplasm] => Hexadecanoate (N-C16:0) [cytoplasm] + Sodium [cytoplasm]
   Genes: Slc27a4
   MetaNetX MNXR99450

3903. Fatty acid electroneutral transport
   Hexadecanoate (N-C16:0) [cytoplasm] + Sodium [cytoplasm] + 9.3341 prot_O88561 [cytoplasm] => Hexadecanoate (N-C16:0) [extracellular] + Sodium [extracellular]
   Genes: Slc27a3
   MetaNetX MNXR99450

3904. Fatty acid electroneutral transport (reversible)
   Hexadecanoate (N-C16:0) [extracellular] + Sodium [extracellular] + 9.3341 prot_O88561 [cytoplasm] => Hexadecanoate (N-C16:0) [cytoplasm] + Sodium [cytoplasm]
   Genes: Slc27a3
   MetaNetX MNXR99450

3905. Hexadecanoate  n C160  transport in via uniport (reversible)
   Hexadecanoate (N-C16:0) [cytoplasm] + 312.205 prot_Q4LDG0 [cytoplasm] => Hexadecanoate (N-C16:0) [extracellular]
   Genes: Slc27a5
   Rhea 45256, 45257; MetaNetX MNXR99101

3906. Hexadecanoate  n C160  transport in via uniport
   Hexadecanoate (N-C16:0) [extracellular] + 312.205 prot_Q4LDG0 [cytoplasm] => Hexadecanoate (N-C16:0) [cytoplasm]
   Genes: Slc27a5
   Rhea 45256, 45257; MetaNetX MNXR99101

3907. ATP-binding Cassette (ABC) TCDB:3.A.1.211.1
   Adenosine Triphosphate [cytoplasm] + Water [cytoplasm] + Hexadecanoate (N-C16:0) [cytoplasm] + 107.634 prot_Q8BPY1 [cytoplasm] => Adenosine Diphosphate [cytoplasm] + Proton [cytoplasm] + Hexadecanoate (N-C16:0) [extracellular] + Orthophosphate [cytoplasm]
   Genes: Abca1
   MetaNetX MNXR105487

3908. Uptake of Hexadecanoate by the enterocytes, EC 6.2.1.3
   Adenosine Triphosphate [cytoplasm] + Coenzyme A [cytoplasm] + Hexadecanoate (N-C16:0) [extracellular] + 0.43945 prot_Q91VE0 [cytoplasm] => Adenosine Monophosphate [cytoplasm] + Palmitoyl Coenzyme A (N-C16:0 Coenzyme A) [cytoplasm] + Diphosphate [cytoplasm]
   Genes: Slc27a4
   MetaNetX MNXR102341

3909. Fatty acid electroneutral transport
   Sodium [cytoplasm] + Octadecenoate (N-C18:1) [cytoplasm] + 54.6966 prot_Q3TN26 [cytoplasm] => Sodium [extracellular] + Octadecenoate (N-C18:1) [extracellular]
   Genes: Slc27a1
   MetaNetX MNXR99451

3910. Fatty acid electroneutral transport (reversible)
   Sodium [extracellular] + Octadecenoate (N-C18:1) [extracellular] + 54.6966 prot_Q3TN26 [cytoplasm] => Sodium [cytoplasm] + Octadecenoate (N-C18:1) [cytoplasm]
   Genes: Slc27a1
   MetaNetX MNXR99451

3911. Octadecenoate  n C181  transport in via uniport (reversible)
   Octadecenoate (N-C18:1) [cytoplasm] + 138.259 prot_Q4LDG0 [cytoplasm] => Octadecenoate (N-C18:1) [extracellular]
   Genes: Slc27a5
   Rhea 33655, 33656; MetaNetX MNXR99110

3912. Octadecenoate  n C181  transport in via uniport
   Octadecenoate (N-C18:1) [extracellular] + 138.259 prot_Q4LDG0 [cytoplasm] => Octadecenoate (N-C18:1) [cytoplasm]
   Genes: Slc27a5
   Rhea 33655, 33656; MetaNetX MNXR99110

3913. ATP-binding Cassette (ABC) TCDB:3.A.1.211.1
   Adenosine Triphosphate [cytoplasm] + Water [cytoplasm] + Octadecenoate (N-C18:1) [cytoplasm] + 23.944 prot_Q8BPY1 [cytoplasm] => Adenosine Diphosphate [cytoplasm] + Proton [cytoplasm] + Octadecenoate (N-C18:1) [extracellular] + Orthophosphate [cytoplasm]
   Genes: Abca1
   MetaNetX MNXR105488

3914. Uptake of octadecenoate by the enterocytes
   Adenosine Triphosphate [cytoplasm] + Coenzyme A [cytoplasm] + Octadecenoate (N-C18:1) [extracellular] + 0.43945 prot_Q91VE0 [cytoplasm] => Adenosine Monophosphate [cytoplasm] + Octadecenoyl Coenzyme A (N-C18:1 Coenzyme A) [cytoplasm] + Diphosphate [cytoplasm]
   Genes: Slc27a4
   MetaNetX MNXR102175

3915. Fatty acid electroneutral transport
   Sodium [cytoplasm] + Octadecanoate (N-C18:0) [cytoplasm] + 110.872 prot_Q3TN26 [cytoplasm] => Sodium [extracellular] + Octadecanoate (N-C18:0) [extracellular]
   Genes: Slc27a1
   MetaNetX MNXR99452

3916. Fatty acid electroneutral transport (reversible)
   Sodium [extracellular] + Octadecanoate (N-C18:0) [extracellular] + 110.872 prot_Q3TN26 [cytoplasm] => Sodium [cytoplasm] + Octadecanoate (N-C18:0) [cytoplasm]
   Genes: Slc27a1
   MetaNetX MNXR99452

3917. HMR 0253
   Adenosine Triphosphate [cytoplasm] + Water [cytoplasm] + Octadecanoate (N-C18:0) [cytoplasm] + 65.1214 prot_Q8BPY1 [cytoplasm] => Adenosine Diphosphate [cytoplasm] + Proton [cytoplasm] + Octadecanoate (N-C18:0) [extracellular] + Orthophosphate [cytoplasm]
   Genes: Abca1

3918. Uptake of octadecanoate (n-C18:0) by the enterocytes, EC 6.2.1.3
   Adenosine Triphosphate [cytoplasm] + Coenzyme A [cytoplasm] + Octadecanoate (N-C18:0) [extracellular] + 0.910841 prot_standard [cytoplasm] => Adenosine Monophosphate [cytoplasm] + Diphosphate [cytoplasm] + Stearoyl Coenzyme A (N-C18:0 Coenzyme A) [cytoplasm]
   MetaNetX MNXR102141